AGORA2 Campylobacter jejuni subsp jejuni 6399: Purine catabolism
Organism: Campylobacter jejuni subsp jejuni 6399
11 reactions and 7 genes.

1. 5aizc decarboxylase (5AIZCDC), EC 4.1.1.21
   5-amino-1-(5-phospho-D-ribosyl)imidazole-4-carboxylate + H+ => 5-amino-1-(5-phospho-D-ribosyl)imidazole + CO2  (cytosol)
   Genes: (unknown gene and CJMHH3_RS06280) or CJMHH3_RS06280

2. 5-Hydroxyisourate amidohydrolase (5HISAH)
   5-Hydroxyisourate + H2O <=> 5-Hydroxy-2-oxo-4-ureido-2,5-dihydro-1H-imidazole-5-carboxylate + H+  (cytosol)
   Genes: CJMHH3_RS08240 or WP_002852008.1 or WP_019108898.1

3. adenosine hydrolase (ADNUC), EC 3.2.2.8
   Adenosine + H2O => Adenine + D-ribose  (cytosol)
   Genes: CJMHH3_RS07485

4. Purine-Nucleoside Phosphorylase (Deoxyadenosine) (PUNP2), EC 2.4.2.1
   2-deoxyadenosine + phosphate <=> 2-Deoxy-D-ribose 1-phosphate + Adenine  (cytosol)
   Genes: WP_002853142.1

5. Purine-Nucleoside Phosphorylase (Deoxyguanosine) (PUNP4), EC 2.4.2.1, 2.4.2.4
   Deoxyguanosine + phosphate <=> 2-Deoxy-D-ribose 1-phosphate + Guanine  (cytosol)
   Genes: WP_002853142.1

6. Purine-Nucleoside Phosphorylase (Deoxyinosine) (PUNP6), EC 2.4.2.1, 2.4.2.4
   Deoxyinosine + phosphate <=> 2-Deoxy-D-ribose 1-phosphate + Hypoxanthine  (cytosol)
   Genes: WP_002853142.1

7. Purine-Nucleoside Phosphorylase (Inosine) (PUNP5), EC 2.4.2.1, 2.4.2.15
   Inosine + phosphate <=> Hypoxanthine + alpha-D-Ribose 1-phosphate  (cytosol)
   Genes: WP_002853142.1

8. Purine nucleoside:orthophosphate ribosyltransferase (PNSDOPRT)
   Nebularine + phosphate <=> Purine + alpha-D-Ribose 1-phosphate  (cytosol)
   Genes: WP_002853142.1

9. Purine-Nucleoside Phosphorylase (Guanosine) (PUNP3), EC 2.4.2.1, 2.4.2.15
   Guanosine + phosphate <=> Guanine + alpha-D-Ribose 1-phosphate  (cytosol)
   Genes: WP_002853142.1

10. 5-Ureido-4-imidazole carboxylate hydrolase (UICH)
   5-Ureido-4-imidazole carboxylate + H2O + 2 H+ <=> 4-Amino-5-imidazolecarboxylic acid + CO2 + Ammonium  (cytosol)
   Genes: CJMHH3_RS02975

11. Ureidoglycine aminohydrolase (URDGLYAH), EC 3.5.3.26
   H2O + Ureidoglycine <=> Ammonium + (-)-Ureidoglycolate  (cytosol)
   Genes: CJMHH3_RS02975